One subsystem of Path2Models BMID000000140334, a genome-scale metabolic model of Gluconacetobacter xylinus (strain NBRC 3288 / BCRC 11682 / LMG 1693): 1 reaction and 2 genes.
The model assigns no subsystems; reactions are grouped by the KEGG pathway of their KEGG reaction, so a group may be only a fragment of its pathway. Arrows are two-way because the pipeline did not curate directions.

- H(+) + GDP-alpha-D-mannose + Dolichyl phosphate <=> Dolichyl phosphate D-mannose + GDP(2-) in the intracellular. GDPmannose:dolichyl-phosphate O-beta-D-mannosyltransferase (EC 2.4.1.83), encoded by GLX_17750 or GLX_19080. KEGG R01009.

Genes: GLX_17750, GLX_19080

Subsystem: N-Glycan biosynthesis